# Cardiolipin Biosynthesis CL(15:0/16:0/16:0/17:0) (SMP0204663)

Organism: Homo sapiens
Category: Metabolite Pathway / Metabolic

## Description
Cardiolipin (CL) is an important component of the inner mitochondrial membrane where it constitutes about 20% of the total lipid composition. It is essential for the optimal function of numerous enzymes that are involved in mitochondrial energy metabolism (Wikipedia). Cardiolipin biosynthesis occurs mainly in the mitochondria, but there also exists an alternative synthesis route for CDP-diacylglycerol that takes place in the endoplasmic reticulum. This second route may supplement this pathway. All membrane-localized enzymes are coloured dark green in the image. First, dihydroxyacetone phosphate (or glycerone phosphate) from glycolysis is used by the cytosolic enzyme glycerol-3-phosphate dehydrogenase [NAD(+)] to synthesize sn-glycerol 3-phosphate. Second, the mitochondrial outer membrane enzyme glycerol-3-phosphate acyltransferase esterifies an acyl-group to the sn-1 position of sn-glycerol 3-phosphate to form 1-acyl-sn-glycerol 3-phosphate (lysophosphatidic acid or LPA). Third, the enzyme 1-acyl-sn-glycerol-3-phosphate acyltransferase converts LPA into phosphatidic acid (PA or 1,2-diacyl-sn-glycerol 3-phosphate) by esterifying an acyl-group to the sn-2 position of the glycerol backbone. PA is then transferred to the inner mitochondrial membrane to continue cardiolipin synthesis. Fourth, magnesium-dependent phosphatidate cytidylyltransferase catalyzes the conversion of PA into CDP-diacylglycerol. Fifth, CDP-diacylglycerol--glycerol-3-phosphate 3-phosphatidyltransferase synthesizes phosphatidylglycerophosphate (PGP). Sixth, phosphatidylglycerophosphatase and protein-tyrosine phosphatase dephosphorylates PGP to form phosphatidylglycerol (PG). Last, cardiolipin synthase catalyzes the synthesis of cardiolipin by transferring a phosphatidyl group from a second CDP-diacylglycerol to PG. It requires a divalent metal cation cofactor.

## Proteins
Glycerol-3-phosphate dehydrogenase [NAD(+)], cytoplasmic (GPD1, P21695); 1-Acyl-sn-glycerol-3-phosphate acyltransferase epsilon (AGPAT5, Q9NUQ2); Phosphatidate cytidylyltransferase 2 (CDS2, O95674); CDP-diacylglycerol--glycerol-3-phosphate 3-phosphatidyltransferase, mitochondrial (PGS1, Q32NB8); Phosphatidylglycerophosphatase and protein-tyrosine phosphatase 1 (PTPMT1, Q8WUK0); Cardiolipin synthase (CRLS1, Q9UJA2); Glycerol-3-phosphate acyltransferase

## Genes in the diagram
GPAM

## Metabolites
CDP-DG(15:0/16:0); Coenzyme A; Cytidine monophosphate; Cytidine triphosphate; Dihydroxyacetone phosphate; Glycerol 3-phosphate; Hydrogen Ion; LysoPA(15:0/0:0); NAD; NADH; PA(15:0/16:0); Pentadecanoyl-CoA; PG(16:0/16:0); PGP(15:0/16:0); Phosphate; Pyrophosphate; Water

## Reactions among these elements
1. Dihydroxyacetone phosphate + NADH => Glycerol 3-phosphate + NAD; catalyst: Glycerol-3-phosphate dehydrogenase [NAD(+)], cytoplasmic (GPD1)
2. CDP-DG(15:0/16:0) + Glycerol 3-phosphate => PGP(15:0/16:0) + Cytidine monophosphate; catalyst: CDP-diacylglycerol--glycerol-3-phosphate 3-phosphatidyltransferase, mitochondrial
3. Pentadecanoyl-CoA + Glycerol 3-phosphate => Coenzyme A + LysoPA(15:0/0:0); catalyst: Glycerol-3-phosphate acyltransferase (GPAM), glycerol-3-phosphate acyltransferase

## References
PMID 16678169, PMID 21173190, PMID 22409430, PMID 16460752, PMID 24549054, PMID 7772607, PMID 14702039, PMID 17974005